AGORA2 Staphylococcus epidermidis NIH05003: Sphingolipid metabolism
Organism: Staphylococcus epidermidis NIH05003
3 reactions and 3 genes.

reaction | equation | compartment | EC | gene rule | PMID
HMR_0795: Sphingomyelin Phosphodiesterase | Water + sphingomyelin betaine → choline phosphate(1-) + N-acylsphingosine + proton | cytosol | 3.1.4.12 | HMPREF1388_RS09205 or HMPREF1388_RS03750 | -
r0789: S-Adenosyl-L-Methionine:Phosphodimethylethanolamine N-Methyltransferase | Phosphodimethylethanolamine + S-Adenosyl-L-methionine ⇌ S-Adenosyl-L-homocysteine + choline phosphate(1-) | cytosol | 2.1.1.103 | cobA | -
r0788: S-Adenosyl-L-Methionine:Methylethanolamine Phosphate N-Methyltransferase | N-methylethanolaminium phosphate(1-) + S-Adenosyl-L-methionine ⇌ Phosphodimethylethanolamine + S-Adenosyl-L-homocysteine + 2 proton | cytosol | 2.1.1.103 | cobA | -

Genes: HMPREF1388_RS09205, HMPREF1388_RS03750, cobA